One subsystem of 699037.5 (emmamglass/PATHGENN), a genome-scale metabolic model of Clostridioides difficile M68: 4 reactions and 4 genes.
The model file names no subsystems; reactions are grouped by the subsystem or pathway that their identifiers have in BiGG, VMH, KEGG or MetaCyc, so a group may be only a fragment of its pathway.
Identifiers like cdf:CD630_26780 are KEGG genes, often of other species, which seem to stand in for this genome's matching genes.

1. Butanoyl-CoA:acetoacetate CoA-transferase, EC 2.8.3.9
   Acetoacetate + Butyryl-CoA ⇌ Acetoacetyl-CoA + Butyrate  (cytosol)
   Genes: cdf:CD630_26780 or cdc:CD196_2518

2. 2,5-Diaminohexanoate:NAD+ oxidoreductase (deaminating), EC 1.4.1.12
   2,5-Diaminohexanoate + H2O + NAD ⇌ 2-Amino-5-oxohexanoate + NADH + NH3 + H+  (cytosol)
   Genes: cdf:CD630_04420

3. 2,5-Diaminohexanoate:NADP+ oxidoreductase (deaminating), EC 1.4.1.12
   H2O + NADP + 2,5-Diaminohexanoate ⇌ NADPH + NH3 + H+ + 2-Amino-5-oxohexanoate  (cytosol)
   Genes: cdf:CD630_04420

4. L-Lysine 2,3-aminomutase, EC 5.4.3.2
   L-Lysine ⇌ L-beta-Lysine  (cytosol)
   Genes: tli:Tlie_1391

Genes: cdf:CD630_26780, cdc:CD196_2518, cdf:CD630_04420, tli:Tlie_1391

Subsystem: Lysine degradation